Nitrotoluene degradation in Neisseria cinerea
Subsystem of 483.52 (emmamglass/Bacterial_Pathogens_GENRE_Database), a genome-scale metabolic model of Neisseria cinerea. It holds 3 reactions and 1 gene.
The model file names no subsystems; reactions are grouped by the subsystem or pathway that their identifiers have in BiGG, VMH, KEGG or MetaCyc, so a group may be only a fragment of its pathway.
Gene identifiers with a prefix, such as png:PNIG_a1597, appear to be sequence matches in KEGG and can belong to other species.

1. rxn07804, EC 1.-.-.-
   Trinitrotoluene + 2 NADPH + 2 H+ <-> 4-Hydroxylamino-2,6-dinitrotoluene + H2O + 2 NADP  (cytosol)
   Genes: png:PNIG_a1597

2. rxn07807, EC 1.-.-.-
   2 NADH + 2 H+ + Trinitrotoluene <-> H2O + 2 NAD + 4-Hydroxylamino-2,6-dinitrotoluene  (cytosol)
   Genes: png:PNIG_a1597

3. rxn07832, EC 1.-.-.-
   2 NADH + 2 H+ + Trinitrotoluene <-> 2-Hydroxylamino-4,6-dinitrotoluene + H2O + 2 NAD  (cytosol)
   Genes: png:PNIG_a1597